Aminobenzoate degradation in Gardnerella pickettii JCP7719
Subsystem of 1261061.4 (emmamglass/Gardnerella_Pangenome), a genome-scale metabolic model of Gardnerella pickettii JCP7719. It holds 3 reactions and 3 genes.
The model file names no subsystems; reactions are grouped by the subsystem or pathway that their identifiers have in BiGG, VMH, KEGG or MetaCyc, so a group may be only a fragment of its pathway.
Gene identifiers with a prefix, such as vei:Veis_0353, appear to be sequence matches in KEGG and can belong to other species.

1. Acylamide aminohydrolase, EC 3.5.1.4
   Benzamide + H2O -> Benzoate + NH3  (cytosol)
   Genes: vei:Veis_0353 or lagg:B0E33_10030

2. nitrosobenzene:NADP+ oxidoreductase, EC 1.7.1.-
   Nitrobenzol + NADPH + H+ <-> Nitrosobenzene + H2O + NADP  (cytosol)
   Genes: ag:AAK26512

3. hydroxylaminobenzene:NADP+ oxidoreductase, EC 1.7.1.-
   NADPH + H+ + Nitrosobenzene <-> N-Hydroxyarylamine + NADP  (cytosol)
   Genes: ag:AAK26512

Genes: vei:Veis_0353, lagg:B0E33_10030, ag:AAK26512